# De Novo Triacylglycerol Biosynthesis TG(22:2(13Z,16Z)/18:0/22:5(7Z,10Z,13Z,16Z,19Z)) (SMP0025009, PW025884)

Organism: Homo sapiens
Category: Metabolic

## Steps
1. NADH + Dihydroxyacetone phosphate + Hydrogen Ion => NAD + Glycerol 3-phosphate; catalysed by Glycerol-3-phosphate dehydrogenase [NAD(+)], cytoplasmic (GPD1)
2. Docosadienoyl-CoA + Glycerol 3-phosphate => Coenzyme A + LPA(22:2(13Z,16Z)/0:0); catalysed by Glycerol-3-phosphate acyltransferase 1, mitochondrial (GPAM)
3. Stearoyl-CoA + LPA(22:2(13Z,16Z)/0:0) => Coenzyme A + PA(22:2(13Z,16Z)/18:0); catalysed by 1-acyl-sn-glycerol-3-phosphate acyltransferase alpha (AGPAT1)
4. Water + PA(22:2(13Z,16Z)/18:0) => Phosphate + DG(22:2(13Z,16Z)/18:0/0:0); catalysed by Phosphatidate phosphatase LPIN1 (LPIN1)
5. Clupanodonoyl-CoA + DG(22:2(13Z,16Z)/18:0/0:0) => Coenzyme A + TG(22:2(13Z,16Z)/18:0/22:5(7Z,10Z,13Z,16Z,19Z)); catalysed by Diacylglycerol O-acyltransferase 1 (DGAT1)

## Linked pathways
Glycolysis via Dihydroxyacetone phosphate

## Proteins
Glycerol-3-phosphate acyltransferase 1, mitochondrial (GPAM, Q9HCL2); Glycerol-3-phosphate dehydrogenase [NAD(+)], cytoplasmic (GPD1, P21695); 1-acyl-sn-glycerol-3-phosphate acyltransferase alpha (AGPAT1, Q99943); Diacylglycerol O-acyltransferase 1 (DGAT1, O75907); Phosphatidate phosphatase LPIN1 (LPIN1, Q14693)

## Metabolites
Clupanodonoyl-CoA; Coenzyme A; DG(22:2(13Z,16Z)/18:0/0:0); Dihydroxyacetone phosphate; Docosadienoyl-CoA; Glycerol 3-phosphate; Hydrogen Ion; LPA(22:2(13Z,16Z)/0:0); NAD; NADH; PA(22:2(13Z,16Z)/18:0); Phosphate; Stearoyl-CoA; TG(22:2(13Z,16Z)/18:0/22:5(7Z,10Z,13Z,16Z,19Z)); Water

## Summary
A triglyceride (TG, triacylglycerol, TAG, or triacylglyceride) is an ester derived from glycerol and three fatty acids. Triglycerides are the main constituents of body fat in humans and other animals, as well as vegetable fat. They are also present in the blood to enable the bidirectional transference of adipose fat and blood glucose from the liver, and are a major component of human skin oils. (Wikipedia) De novo biosynthesis of triglycerides is also known as the phosphatidic acid pathway, and it is mainly associated with the liver and adipose tissue. All membrane-localized enzymes are coloured dark green in the image. First, dihydroxyacetone phosphate (or glycerone phosphate) from glycolysis is used by the cytosolic enzyme glycerol-3-phosphate dehydrogenase [NAD(+)] to synthesize sn-glycerol 3-phosphate. Second, the mitochondrial outer membrane enzyme glycerol-3-phosphate acyltransferase esterifies an acyl-group to the sn-1 position of sn-glycerol 3-phosphate to form 1-acyl-sn-glycerol 3-phosphate (lysophosphatidic acid or LPA). The next three steps are localized to the endoplasmic reticulum membrane. The enzyme 1-acyl-sn-glycerol-3-phosphate acyltransferase converts LPA into phosphatidic acid (1,2-diacyl-sn-glycerol 3-phosphate) by esterifying an acyl-group to the sn-2 position of the glycerol backbone. Next, magnesium-dependent phosphatidate phosphatase catalyzes the conversion of phosphatidic acid into diacylglycerol. Last, the enzyme diacylglycerol O-acyltransferase synthesizes triacylglycerol from diacylglycerol and a fatty acyl-CoA.

## References
PMID 18238778, PMID 21873652, PMID 16214399, PMID 8944226, PMID 24549054, PMID 7772607, PMID 14702039, PMID 17974005